Cardiolipin Biosynthesis CL(i-12:0/a-13:0/a-15:0/a-25:0) (SMP0049487, PW050395)

Organism: Homo sapiens
Category: Metabolite Pathway / Disease

Description
Cardiolipin (CL) is an important component of the inner mitochondrial membrane where it constitutes about 20% of the total lipid composition. It is essential for the optimal function of numerous enzymes that are involved in mitochondrial energy metabolism. (Wikipedia) Cardiolipin biosynthesis occurs mainly in the mitochondria, but there also exists an alternative synthesis route for CDP-diacylglycerol that takes place in the endoplasmic reticulum. This second route may supplement this pathway. All membrane-localized enzymes are coloured dark green in the image. First, dihydroxyacetone phosphate (or glycerone phosphate) from glycolysis is used by the cytosolic enzyme glycerol-3-phosphate dehydrogenase [NAD(+)] to synthesize sn-glycerol 3-phosphate. Second, the mitochondrial outer membrane enzyme glycerol-3-phosphate acyltransferase esterifies an acyl-group to the sn-1 position of sn-glycerol 3-phosphate to form 1-acyl-sn-glycerol 3-phosphate (lysophosphatidic acid or LPA). Third, the enzyme 1-acyl-sn-glycerol-3-phosphate acyltransferase converts LPA into phosphatidic acid (PA or 1,2-diacyl-sn-glycerol 3-phosphate) by esterifying an acyl-group to the sn-2 position of the glycerol backbone. PA is then transferred to the inner mitochondrial membrane to continue cardiolipin synthesis. Fourth, magnesium-dependent phosphatidate cytidylyltransferase catalyzes the conversion of PA into CDP-diacylglycerol. Fifth, CDP-diacylglycerol--glycerol-3-phosphate 3-phosphatidyltransferase synthesizes phosphatidylglycerophosphate (PGP). Sixth, phosphatidylglycerophosphatase and protein-tyrosine phosphatase dephosphorylates PGP to form phosphatidylglycerol (PG). Last, cardiolipin synthase catalyzes the synthesis of cardiolipin by transferring a phosphatidyl group from a second CDP-diacylglycerol to PG. It requires a divalent metal cation cofactor. Newly synthesized cardiolipins undergo remodeling, a process carried out by the enzyme tafazzin. A mutated tafazzin gene disrupts this post-synthetic remodeling and causes Barth syndrome (BTHS), an X-linked human disease (PMID: 16973164). BTHS patients seem to lack acyl specificity and consequently, many potential cardiolipin species can exist (PMID: 16226238).

Reactions and transport
1. NADH + Dihydroxyacetone phosphate + Hydrogen Ion => NAD + Glycerol 3-phosphate; enzyme: Glycerol-3-phosphate dehydrogenase [NAD(+)], cytoplasmic (GPD1)
2. Isododecanoyl-CoA + Glycerol 3-phosphate => Coenzyme A + LPA(i-12:0/0:0); enzyme: Glycerol-3-phosphate acyltransferase 1, mitochondrial (GPAM)
3. LPA(i-12:0/0:0) + Anteisotridecanoyl-CoA => Coenzyme A + PA(i-12:0/a-13:0); enzyme: 1-acyl-sn-glycerol-3-phosphate acyltransferase epsilon (AGPAT5)
4. Cytidine triphosphate + PA(i-12:0/a-13:0) => CDP-DG(i-12:0/a-13:0) + Pyrophosphate; enzyme: Phosphatidate cytidylyltransferase 2 (CDS2); EC 2.7.7.41
5. CDP-DG(i-12:0/a-13:0) + Glycerol 3-phosphate => Cytidine monophosphate + PGP(i-12:0/a-13:0); enzyme: CDP-diacylglycerol--glycerol-3-phosphate 3-phosphatidyltransferase, mitochondrial (PGS1); EC 2.7.8.5
6. Water + PGP(i-12:0/a-13:0) => PG(i-12:0/a-13:0) + Phosphate; enzyme: Phosphatidylglycerophosphatase and protein-tyrosine phosphatase 1 (PTPMT1)
7. CDP-DG(a-15:0/a-25:0) + PG(i-12:0/a-13:0) => CL(i-12:0/a-13:0/a-15:0/a-25:0) + Cytidine monophosphate; enzyme: Cardiolipin synthase (CRLS1)

Linked pathways
Glycolysis via Dihydroxyacetone phosphate

Proteins
Phosphatidate cytidylyltransferase 2 (CDS2, O95674); Cardiolipin synthase (CRLS1, Q9UJA2); CDP-diacylglycerol--glycerol-3-phosphate 3-phosphatidyltransferase, mitochondrial (PGS1, Q32NB8); Glycerol-3-phosphate acyltransferase 1, mitochondrial (GPAM, Q9HCL2); Glycerol-3-phosphate dehydrogenase [NAD(+)], cytoplasmic (GPD1, P21695); Phosphatidylglycerophosphatase and protein-tyrosine phosphatase 1 (PTPMT1, Q8WUK0); 1-acyl-sn-glycerol-3-phosphate acyltransferase epsilon (AGPAT5, Q9NUQ2)

Metabolites
Anteisotridecanoyl-CoA; CDP-DG(a-15:0/a-25:0); CDP-DG(i-12:0/a-13:0); CL(i-12:0/a-13:0/a-15:0/a-25:0); Coenzyme A; Cytidine monophosphate; Cytidine triphosphate; Dihydroxyacetone phosphate; Glycerol 3-phosphate; Hydrogen Ion; Isododecanoyl-CoA; LPA(i-12:0/0:0); NAD; NADH; PA(i-12:0/a-13:0); PG(i-12:0/a-13:0); PGP(i-12:0/a-13:0); Phosphate; Pyrophosphate; Water

References
PMID 16678169, PMID 21173190, PMID 22409430, PMID 18238778, PMID 16460752, PMID 24549054, PMID 7772607, PMID 14702039, PMID 17974005